One subsystem of AGORA2 Lactobacillus paracasei M36, a genome-scale metabolic model of Lactobacillus paracasei M36, version 2.01: 50 reactions and 42 genes.
Reactions are grouped by the subsystem they have in other AGORA2 strains.

reaction | equation | compartment | EC | gene rule | PMID
dTDP-4-amino-4,6-dideoxy-D-glucose ammonia-lyase(dTDP-3-oxo-4,6-dideoxy-D-glucose-forming) | dTDP-4-amino-4,6-dideoxy-D-galactose <-> dTDP-3-oxo-4,6-dideoxy-D-glucose + Ammonium | cytoplasm | - | WP_003577615.1 or LCAM36_RS07655 | -
R07384 | CMP + 2 H+ + Plasmenylethanolamine <-> 1-Alkenyl-2-acylglycerol + CDP-ethanolamine(1-) | cytoplasm | - | WP_003565157.1 or LCAM36_RS07395 | -
CDP-glycerol polyglycerophosphate glycerophosphotransferase | N-Acetyl-beta-D-mannosaminyl-1,4-N-acetyl-D- glucosaminyldiphosphoundecaprenol + 45 CDPglycerol <-> 45 CMP + 45 H+ + Prenol-45n teichoic acid | cytoplasm | - | - | -
D-alanine-polyphosphoribitol ligase | 45 D-alanine + 45 ATP + Prenol-45n teichoic acid -> 45 AMP + 45 H2O + 45 Diphosphate + Prenol-45n teichoic acid-alanine substituted | cytoplasm | - | LCAM36_RS10235 and LCAM36_RS10225 and LCAM36_RS10220 and (LCAM36_RS10230 or WP_003564027.1) | -
Teichoic acid D-alanine substituted export | Peptidoglycan polymer (n-1 subunits) + Prenol-45n teichoic acid-alanine substituted <-> glycerol teichoic acid (n=45), linked, D-ala substituted + Undecaprenyl phosphate | cytoplasm | - | - | -
UDP-N-acetylglucosamine:undecaprenylphosphate N-acetylglucosamine -1-phosphate transferase | UDP-N-acetyl-alpha-D-glucosamine(2-) + Undecaprenyl phosphate -> UMP + Undecaprenyl diphospho N-acetyl-glucosamine | cytoplasm | 2.7.8.33 | - | -
Minor teichoic acid synthesis (n=30) | H2O + 30 UDP-N-acetyl-D-galactosamine(2-) + 30 UDPglucose <-> minor teichoic acid (acetylgalactosamine glucose phosphate, n=30) + 30 UDP + 30 UMP | cytoplasm | - | - | -
phospho-N-acetylmuramoyl-pentapeptide-transferase (gamma-glutamate) | UDP-N-acetylmuramoyl-L-alanyl-gamma-D-glutamyl-L-lysyl-D-alanyl-D-alanine + Undecaprenyl phosphate -> Undecaprenyl-diphospho-N-acetylmuramoyl-L-alanyl-gamma-D-glutamyl-L-lysyl-D-alanyl-D-alanine + UMP | cytoplasm | 2.7.8.13 | WP_003565157.1 or LCAM36_RS07395 | -
UDP-N-acetylglucosamine-N-acetylmuramyl-(pentapeptide)pyrophosphoryl-undecaprenol N-acetylglucosamine transferase | Undecaprenyl-diphospho-N-acetylmuramoyl-L-alanyl-gamma-D-glutamyl-L-lysyl-D-alanyl-D-alanine + UDP-N-acetyl-alpha-D-glucosamine(2-) -> H+ + Undecaprenyl-diphospho-N-acetylmuramoyl-(N-acetylglucosamine)-L-alanyl-gamma-D-glutamyl-L-lysyl-D-alanyl-D-alanine + UDP | cytoplasm | 2.4.1.227 | WP_003570121.1 or LCAM36_RS07385 | -
glutamine synthetase (uaaGgla) | ATP + Ammonium + Undecaprenyl-diphospho-N-acetylmuramoyl-(N-acetylglucosamine)-L-alanyl-gamma-D-glutamyl-L-lysyl-D-alanyl-D-alanine -> ADP + H+ + phosphate + Undecaprenyl-diphospho-N-acetylmuramoyl-(N-acetylglucosamine)-L-alanyl-D-isoglutaminyl-L-lysyl-D-alanyl-D-alanine | cytoplasm | 6.3.1.2 | LCAM36_RS05565 | -
phospho-N-acetylmuramoyl-pentapeptide-transferase (meso-2,6-diaminopimelate) | Undecaprenyl phosphate + UDP-N-acetylmuramoyl-L-alanyl-D-glutamyl-meso-2,6-diaminopimeloyl-D-alanyl-D-alanine -> Undecaprenyl-diphospho-N-acetylmuramoyl-L-alanyl-D-glutamyl-meso-2,6-diaminopimeloyl-D-alanyl-D-alanine + UMP | cytoplasm | 2.7.8.13 | LCAM36_RS07395 or WP_003565157.1 | -
UDP-N-acetylglucosamine-N-acetylmuramyl-(pentapeptide)pyrophosphoryl-undecaprenol N-acetylglucosamine transferase | UDP-N-acetyl-alpha-D-glucosamine(2-) + Undecaprenyl-diphospho-N-acetylmuramoyl-L-alanyl-D-glutamyl-meso-2,6-diaminopimeloyl-D-alanyl-D-alanine -> H+ + Undecaprenyl-diphospho-N-acetylmuramoyl-(N-acetylglucosamine)-L-ala-D-glu-meso-2,6-diaminopimeloyl-D-ala-D-ala + UDP | cytoplasm | 2.4.1.227 | WP_003570121.1 or LCAM36_RS07385 | -
glutamine synthetase (uaagmda) | ATP + Ammonium + Undecaprenyl-diphospho-N-acetylmuramoyl-(N-acetylglucosamine)-L-ala-D-glu-meso-2,6-diaminopimeloyl-D-ala-D-ala -> ADP + H+ + phosphate + Undecaprenyl-diphospho-N-acetylmuramoyl-(N-acetylglucosamine)-L-alanyl-D-glutaminyl-meso-2,6-diaminopimeloyl-D-alanyl-D-alanine | cytoplasm | 6.3.1.2 | LCAM36_RS05565 | -
Peptidoglycan subunit synthesis | Peptidoglycan polymer (n-1 subunits) + H+ + Undecaprenyl-diphospho-N-acetylmuramoyl-(N-acetylglucosamine)-L-ala-D-glu-meso-2,6-diaminopimeloyl-D-ala-D-ala -> Peptidoglycan polymer (n subunits) + CO2 + Undecaprenyl diphosphate | cytoplasm | - | LCAM36_RS06405 or LCAM36_RS05205 or LCAM36_RS10295 | -
undecaprenyl-diphosphatase | H2O + Undecaprenyl diphosphate -> H+ + phosphate + Undecaprenyl phosphate | cytoplasm | 3.6.1.27 | WP_003564150.1 or LCAM36_RS09460 | -
Teichoic acid glucose substituted export | Peptidoglycan polymer (n-1 subunits) + Prenol-45n teichoic acid-glucose substituted <-> glycerol teichoic acid (n=45), linked, glucose substituted + Undecaprenyl phosphate | cytoplasm | - | - | -
Teichoic acid unsubstituted export | Peptidoglycan polymer (n-1 subunits) + Prenol-45n teichoic acid <-> glycerol teichoic acid (n=45), linked, unsubstituted + Undecaprenyl phosphate | cytoplasm | - | - | -
Polyglycerol-phosphate alpha-glucosyltransferase | Prenol-45n teichoic acid + 45 UDPglucose <-> 45 H+ + Prenol-45n teichoic acid-glucose substituted + 45 UDP | cytoplasm | - | WP_003588003.1 or WP_003584524.1 or WP_003569464.1 or WP_003587483.1 or LCAM36_RS09525 or WP_003582088.1 or LCAM36_RS06090 or LCAM36_RS06085 or LCAM36_RS09530 or LCAM36_RS06100 | -
Ethanolamine ammonia-lyase | Ethanolamine -> Acetaldehyde + Ammonium | cytoplasm | 4.3.1.7 | LCAM36_RS08360 or WP_003566506.1 | -
glucosamine-1-phosphate N-acetyltransferase | Acetyl-CoA + D-Glucosamine 1-phosphate -> N-Acetyl-D-glucosamine 1-phosphate + CoA + H+ | cytoplasm | 2.3.1.157 | 1051657.3.2781_5_4.peg | -
glutamine synthetase (uaaAgld) | ATP + Ammonium + Undecaprenyl-diphospho-N-acetylmuramoyl-(N-acetylglucosamine)-L-alanyl-D-glutamyl-L-lysyl-D-alanyl-D-alanine -> ADP + H+ + phosphate + Undecaprenyl-diphospho-N-acetylmuramoyl-(N-acetylglucosamine)-L-alanyl-D-glutaminyl-L-lysyl-D-alanyl-D-alanine | cytoplasm | 6.3.1.2 | LCAM36_RS05565 | -
Hexadecanoyl(palmitoyl)-glycerol-3-phosphate O-acyltransferase | Glycerol 3-phosphate + fa6coa,Iso-C16:0 CoA Isohexadecanoyl-CoA <-> 1-hexadecanoyl-sn-glycerol 3-phosphate + CoA | cytoplasm | - | WP_003565428.1 or (LCAM36_RS05750 and LCAM36_RS06735) | -
phosphoglucosamine mutase | D-Glucosamine 1-phosphate <-> D-Glucosamine 6-phosphate | cytoplasm | 5.4.2.10 | 1051657.3.1197_3.peg | -
Stearoyl-glycerol-3-phosphate O-acyltransferase | Glycerol 3-phosphate + Stearoyl-CoA (n-C18:0CoA) -> 1-octadecanoyl-sn-glycerol 3-phosphate + CoA | cytoplasm | - | WP_003565428.1 or (LCAM36_RS06735 and LCAM36_RS05750) | -
Tetradecanoyl-CoA(myristoyl)-glycerol-3-phosphate O-acyltransferase | Glycerol 3-phosphate + Tetradecanoyl-CoA (n-C14:0CoA) <-> 1-tetradecanoyl-sn-glycerol 3-phosphate + CoA | cytoplasm | - | WP_003565428.1 or (LCAM36_RS06735 and LCAM36_RS05750) | -
Myristoyl-lipoteichoic acid synthesis n=24 linked glucose substituted | Myristoyllipoteichoic acid (n=24), linked, unsubstituted + 24 UDPglucose <-> 24 H+ + Myristoyllipoteichoic acid (n=24), linked, glucose substituted + 24 UDP | cytoplasm | - | LCAM36_RS09525 or WP_003587483.1 or WP_003582088.1 or LCAM36_RS06090 or LCAM36_RS06085 or LCAM36_RS09530 or LCAM36_RS06100 or WP_003588003.1 or WP_003584524.1 or WP_003569464.1 | -
Palmitoyl-lipoteichoic acid synthesis n=24 linked glucose substituted | Palmitoyllipoteichoic acid (n=24), linked, unsubstituted + 24 UDPglucose <-> 24 H+ + Palmitoyllipoteichoic acid (n=24), linked, glucose substituted + 24 UDP | cytoplasm | - | WP_003584524.1 or WP_003569464.1 or WP_003588003.1 or LCAM36_RS06100 or LCAM36_RS09530 or WP_003582088.1 or LCAM36_RS06090 or LCAM36_RS06085 or LCAM36_RS09525 or WP_003587483.1 | -
Stearoyl-lipoteichoic acsd synthesis n=24 linked glucose substituted | Stearoyllipoteichoic acid (n=24), linked, unsubstituted + 24 UDPglucose <-> 24 H+ + Stearoyllipoteichoic acid (n=24), linked, glucose substituted + 24 UDP | cytoplasm | - | WP_003588003.1 or WP_003584524.1 or WP_003569464.1 or LCAM36_RS09525 or WP_003587483.1 or LCAM36_RS06100 or LCAM36_RS09530 or WP_003582088.1 or LCAM36_RS06090 or LCAM36_RS06085 | -
Anteisopentadecanoyl-lipoteichoic acid synthesis n=24 linked glucose substituted | Anteisopentadecanoyllipoteichoic acid (n=24), linked, unsubstituted + 24 UDPglucose <-> Anteisopentadecanoyllipoteichoic acid (n=24), linked, glucose substituted + 24 H+ + 24 UDP | cytoplasm | - | LCAM36_RS06100 or LCAM36_RS09530 or LCAM36_RS06090 or LCAM36_RS06085 or WP_003582088.1 or LCAM36_RS09525 or WP_003587483.1 or WP_003569464.1 or WP_003584524.1 or WP_003588003.1 | -
Anteisoheptadecanoyl-lipoteichoic acid synthesis n=24 linked glucose substituted | Anteisoheptadecanoyllipoteichoic acid (n=24), linked, unsubstituted + 24 UDPglucose <-> Anteisoheptadecanoyllipoteichoic acid (n=24), linked, glucose substituted + 24 H+ + 24 UDP | cytoplasm | - | LCAM36_RS06090 or LCAM36_RS06085 or WP_003582088.1 or LCAM36_RS09530 or LCAM36_RS06100 or LCAM36_RS09525 or WP_003587483.1 or WP_003569464.1 or WP_003584524.1 or WP_003588003.1 | -
Isotetradecanoyl-lipoteichoic acid synthesis n=24 linked glucose substituted | Isotetradecanoyllipoteichoic acid (n=24), linked, unsubstituted + 24 UDPglucose <-> 24 H+ + Isotetradecanoyllipoteichoic acid (n=24), linked, glucose substituted + 24 UDP | cytoplasm | - | WP_003588003.1 or WP_003569464.1 or WP_003584524.1 or WP_003587483.1 or LCAM36_RS09525 or LCAM36_RS06100 or LCAM36_RS09530 or LCAM36_RS06090 or LCAM36_RS06085 or WP_003582088.1 | -
Isopentadecanoyl-lipoteichoic acid synthesis n=24 linked glucose substituted | Isopentadecanoyllipoteichoic acid (n=24), linked, unsubstituted + 24 UDPglucose <-> 24 H+ + Isopentadecanoyllipoteichoic acid (n=24), linked, glucose substituted + 24 UDP | cytoplasm | - | WP_003588003.1 or WP_003584524.1 or WP_003569464.1 or WP_003587483.1 or LCAM36_RS09525 or LCAM36_RS06100 or LCAM36_RS09530 or WP_003582088.1 or LCAM36_RS06090 or LCAM36_RS06085 | -
Isohexadecanoyl-lipoteichoic acid synthesis n=24 linked glucose substituted | Isohexadecanoyllipoteichoic acid (n=24), linked, unsubstituted + 24 UDPglucose <-> 24 H+ + Isohexadecanoyllipoteichoic acid (n=24), linked, glucose substituted + 24 UDP | cytoplasm | - | WP_003588003.1 or WP_003569464.1 or WP_003584524.1 or LCAM36_RS09525 or WP_003587483.1 or LCAM36_RS06090 or LCAM36_RS06085 or WP_003582088.1 or LCAM36_RS09530 or LCAM36_RS06100 | -
Isoheptadecanoyl-lipoteichoic acid synthesis n=24 linked glucose substituted | Isoheptadecanoyllipoteichoic acid (n=24), linked, unsubstituted + 24 UDPglucose <-> 24 H+ + Isoheptadecanoyllipoteichoic acid (n=24), linked, glucose substituted + 24 UDP | cytoplasm | - | LCAM36_RS09525 or WP_003587483.1 or LCAM36_RS06100 or LCAM36_RS09530 or WP_003582088.1 or LCAM36_RS06090 or LCAM36_RS06085 or WP_003588003.1 or WP_003584524.1 or WP_003569464.1 | -
Myristoyl-lipoteichoic acid synthesis n=24 unlinked D-alanine substituted | 24 D-alanine + 24 ATP + Myristoyllipoteichoic acid (n=24), linked, unsubstituted -> 24 AMP + 24 H2O + Myristoyllipoteichoic acid (n=24), linked, D-alanine substituted + 24 Diphosphate | cytoplasm | - | LCAM36_RS10235 | -
Palmitoyl-lipoteichoic acid synthesis n=24 unlinked D-alanine substituted | 24 D-alanine + 24 ATP + Palmitoyllipoteichoic acid (n=24), linked, unsubstituted -> 24 AMP + 24 H2O + Palmitoyllipoteichoic acid (n=24), linked, D-alanine substituted + 24 Diphosphate | cytoplasm | - | LCAM36_RS10235 | -
Stearoyl-lipoteichoic acid synthesis n=24 unlinked D-alanine substituted | 24 D-alanine + 24 ATP + Stearoyllipoteichoic acid (n=24), linked, unsubstituted -> 24 AMP + 24 H2O + 24 Diphosphate + Stearoyllipoteichoic acid (n=24), linked, D-alanine substituted | cytoplasm | - | LCAM36_RS10235 | -
Anteisopentadecanoyl-lipoteichoic acid synthesis n=24 unlinked D-alanine substituted | Anteisopentadecanoyllipoteichoic acid (n=24), linked, unsubstituted + 24 D-alanine + 24 ATP -> Anteisopentadecanoyllipoteichoic acid (n=24), linked, D-alanine substituted + 24 AMP + 24 H2O + 24 Diphosphate | cytoplasm | - | LCAM36_RS10235 | -
Anteisoheptadecanoyl-lipoteichoic acid synthesis n=24 unlinked D-alanine substituted | Anteisoheptadecanoyllipoteichoic acid (n=24), linked, unsubstituted + 24 D-alanine + 24 ATP -> Anteisoheptadecanoyllipoteichoic acid (n=24), linked, D-alanine substituted + 24 AMP + 24 H2O + 24 Diphosphate | cytoplasm | - | LCAM36_RS10235 | -
Isotetradecanoyl-lipoteichoic acid synthesis n=24 unlinked D-alanine substituted | 24 D-alanine + 24 ATP + Isotetradecanoyllipoteichoic acid (n=24), linked, unsubstituted -> 24 AMP + 24 H2O + Isotetradecanoyllipoteichoic acid (n=24), linked, D-alanine substituted + 24 Diphosphate | cytoplasm | - | LCAM36_RS10235 | -
Isopentadecanoyl-lipoteichoic acid synthesis n=24 unlinked D-alanine substituted | 24 D-alanine + 24 ATP + Isopentadecanoyllipoteichoic acid (n=24), linked, unsubstituted -> 24 AMP + 24 H2O + Isopentadecanoyllipoteichoic acid (n=24), linked, D-alanine substituted + 24 Diphosphate | cytoplasm | - | LCAM36_RS10235 | -
Isohexadecanoyl-lipoteichoic acid synthesis n=24 unlinked D-alanine substituted | 24 D-alanine + 24 ATP + Isohexadecanoyllipoteichoic acid (n=24), linked, unsubstituted -> 24 AMP + 24 H2O + Isohexadecanoyllipoteichoic acid (n=24), linked, D-alanine substituted + 24 Diphosphate | cytoplasm | - | LCAM36_RS10235 | -
Isoheptadecanoyl-lipoteichoic acid synthesis n=24 unlinked D-alanine substituted | 24 D-alanine + 24 ATP + Isoheptadecanoyllipoteichoic acid (n=24), linked, unsubstituted -> 24 AMP + 24 H2O + Isoheptadecanoyllipoteichoic acid (n=24), linked, D-alanine substituted + 24 Diphosphate | cytoplasm | - | LCAM36_RS10235 | -
UDP-N-acetylenolpyruvoylglucosamine reductase | H+ + NADPH + UDP-N-acetyl-3-O-(1-carboxyvinyl)-D-glucosamine -> NADP+ + UDP-N-acetylmuramate | cytoplasm | 1.1.1.158 | LCAM36_RS09010 or WP_016365007.1 | -
UDP-N-acetylmuramoyl-L-alanine synthetase | L-alanine + ATP + UDP-N-acetylmuramate -> ADP + H+ + phosphate + UDP-N-acetylmuramoyl-L-alanine | cytoplasm | 6.3.2.8 | LCAM36_RS05270 | -
UDP-N-acetylmuramoyl-L-alanyl-D-glutamate synthetase | ATP + D-Glutamate + UDP-N-acetylmuramoyl-L-alanine -> ADP + H+ + phosphate + UDP-N-acetylmuramoyl-L-alanyl-D-glutamate | cytoplasm | 6.3.2.9 | LCAM36_RS07390 or WP_003565159.1 | -
UDP-N-acetylmuramoyl-L-alanyl-D-glutamate:L-lysine ligase | ATP + L-lysine + UDP-N-acetylmuramoyl-L-alanyl-D-glutamate <-> ADP + H+ + phosphate + UDP-N-acetylmuramoyl-L-alanyl-alpha-D-glutamyl-L-lysine | cytoplasm | - | WP_003569255.1 or LCAM36_RS09960 | -
UDP-N-acetylmuramoyl-L-alanyl-D-glutamyl-meso-2,6-diaminopimelate synthetase | meso-2,6-Diaminoheptanedioate + ATP + UDP-N-acetylmuramoyl-L-alanyl-D-glutamate -> ADP + H+ + phosphate + UDP-N-acetylmuramoyl-L-alanyl-D-gamma-glutamyl-meso-2,6-diaminopimelate | cytoplasm | 6.3.2.13 | - | -
UDP-N-acetylmuramoyl-L-alanyl-D-glutamyl-meso-2,6-diaminopimeloyl-D-alanyl-D-alanine synthetase | D-Alanyl-D-alanine + ATP + UDP-N-acetylmuramoyl-L-alanyl-D-gamma-glutamyl-meso-2,6-diaminopimelate -> ADP + H+ + phosphate + UDP-N-acetylmuramoyl-L-alanyl-D-glutamyl-meso-2,6-diaminopimeloyl-D-alanyl-D-alanine | cytoplasm | 6.3.2.15 | - | -
Undecaprenyl diphosphate synthase | Farnesyl diphosphate + 8 Isopentenyl diphosphate -> 8 Diphosphate + Undecaprenyl diphosphate | cytoplasm | 2.5.1.31 | LCAM36_RS05910 | -

Genes: WP_003577615.1, LCAM36_RS07655, LCAM36_RS10235, LCAM36_RS10225, LCAM36_RS10220, LCAM36_RS10230, WP_003564027.1, WP_003569255.1, LCAM36_RS09960, WP_003565157.1, LCAM36_RS07395, LCAM36_RS08360, WP_003566506.1, 1051657.3.2781_5_4.peg, LCAM36_RS05565, WP_003565428.1, LCAM36_RS05750, LCAM36_RS06735, LCAM36_RS06405, LCAM36_RS05205, LCAM36_RS10295, 1051657.3.1197_3.peg, WP_003588003.1, WP_003584524.1, WP_003569464.1, WP_003587483.1, LCAM36_RS09525, WP_003582088.1, LCAM36_RS06090, LCAM36_RS06085, LCAM36_RS09530, LCAM36_RS06100, WP_003570121.1, LCAM36_RS07385, LCAM36_RS07390, WP_003565159.1, LCAM36_RS05270, LCAM36_RS09010, WP_016365007.1, WP_003564150.1, LCAM36_RS09460, LCAM36_RS05910

Subsystem: Cell wall biosynthesis